Pathway: Degradation of aromatic compounds - Ferroplasma acidiphilum
KEGG pathway fai01220
Organism: Ferroplasma acidiphilum (Prokaryotes > Archaea > Thermoplasmatota > Ferroplasma)
Projected from a reference pathway through KEGG orthologs, so not all of it need apply to this organism.
Class: Pathway map

## Reactions
- Phenol => 4-Hydroxybenzoate. 4-Hydroxybenzoate <=> Phenol + CO2 (R01238, EC 4.1.1.61). Catalysed by flavin prenyltransferase: FAD_0270.
